GCA_000018045.1 (dienerlab/2026_strain_course): nitrate reduction IX (dissimilatory)
Organism: an organism or community that the file does not name
8 reactions and 9 genes.

1. glycerol-3-phosphate dehydrogenase (menaquinone 7) (rxn05739_c0), EC 1.1.5.3
   Glycerol-3-phosphate + Menaquinone 7 → Glycerone-phosphate + mql7  (cytosol)
   Genes: CP000822_1_447 and CP000822_1_448 and CP000822_1_449

2. sn-glycerol 3-phosphate:ubiquinone-8 oxidoreductase (rxn08556_c0), EC 1.1.5.3
   Glycerol-3-phosphate + Ubiquinone-8 → Glycerone-phosphate + Ubiquinol-8  (cytosol)
   Genes: CP000822_1_447 and CP000822_1_448 and CP000822_1_449

3. glycerol-3-phosphate dehydrogenase (menaquinone-8) (rxn08557_c0), EC 1.1.5.3
   Glycerol-3-phosphate + Menaquinone 8 → Glycerone-phosphate + Menaquinol 8  (cytosol)
   Genes: CP000822_1_447 and CP000822_1_448 and CP000822_1_449

4. anaerobic glycerol-3-phosphate dehydrogenase (rxn08558_c0), EC 1.1.5.3
   Glycerol-3-phosphate + 2-Demethylmenaquinone 8 → Glycerone-phosphate + 2-Demethylmenaquinol 8  (cytosol)
   Genes: CP000822_1_447 and CP000822_1_448 and CP000822_1_449

5. NarA (rxn12498_c0), EC 1.7.5.1
   Nitrate + Ubiquinol-8 → H2O + Nitrite + Ubiquinone-8  (cytosol)
   Genes: (CP000822_1_1090 or CP000822_1_1252) and (CP000822_1_1091 or CP000822_1_1251) and (CP000822_1_1093 or CP000822_1_1249)

6. glycerol-3-phosphate dehydrogenase (methylmenaquinone 7) (rxn13709_c0), EC 1.1.5.3
   Glycerol-3-phosphate + methylmenaquinone 7 → Glycerone-phosphate + methymenaquinol 7  (cytosol)
   Genes: CP000822_1_447 and CP000822_1_448 and CP000822_1_449

7. sn-glycerol 3-phosphate:ubiquinone oxidoreductase (rxn14017_c0), EC 1.1.5.3
   Glycerol-3-phosphate + Q → Glycerone-phosphate + QH2  (cytosol)
   Genes: CP000822_1_447 and CP000822_1_448 and CP000822_1_449

8. sn-glycerol 3-phosphate:quinone oxidoreductase (rxn14229_c0), EC 1.1.5.3
   Glycerol-3-phosphate + Chinone → Glycerone-phosphate + Quinol  (cytosol)
   Genes: CP000822_1_447 and CP000822_1_448 and CP000822_1_449

Genes: CP000822_1_447, CP000822_1_448, CP000822_1_449, CP000822_1_1090, CP000822_1_1252, CP000822_1_1091, CP000822_1_1251, CP000822_1_1093, CP000822_1_1249